A KEGG organism pathway
Organism: Alteromonas sp. B31-7 (Prokaryotes > Bacteria > other Gammaproteobacteria > Alteromonas)
Genes are placed on KEGG's reference pathway by orthology. The organism may not use every step.
Only part of this genome's gene assignments is listed here.

## Reaction sequence 1 (genes listed for only part of it)
1. L-Aspartate => 4-Phospho-L-aspartate. ATP + L-Aspartate <=> ADP + 4-Phospho-L-aspartate (R00480, EC 2.7.2.4). Catalysed by aspartate kinase: lysC (IUA53_16535); bifunctional aspartokinase / homoserine dehydrogenase 1: thrA (IUA53_04550).
2. 4-Phospho-L-aspartate => L-Aspartate 4-semialdehyde. L-Aspartate 4-semialdehyde + Orthophosphate + NADP+ <=> 4-Phospho-L-aspartate + NADPH + H+ (R02291, EC 1.2.1.11). Catalysed by aspartate-semialdehyde dehydrogenase: IUA53_07185.
3. L-Aspartate 4-semialdehyde => (2S,4S)-4-Hydroxy-2,3,4,5-tetrahydrodipicolinate. Reaction R10147.
4. (2S,4S)-4-Hydroxy-2,3,4,5-tetrahydrodipicolinate => 2,3,4,5-Tetrahydrodipicolinate. 2,3,4,5-Tetrahydrodipicolinate + NAD+ + H2O <=> (2S,4S)-4-Hydroxy-2,3,4,5-tetrahydrodipicolinate + NADH + H+ (R04198, EC 1.17.1.8). Catalysed by 4-hydroxy-tetrahydrodipicolinate reductase: dapB (IUA53_12045). Alternatively: 2,3,4,5-Tetrahydrodipicolinate + NADP+ + H2O <=> (2S,4S)-4-Hydroxy-2,3,4,5-tetrahydrodipicolinate + NADPH + H+ (R04199, EC 1.17.1.8). Catalysed by 4-hydroxy-tetrahydrodipicolinate reductase: dapB.
5. 2,3,4,5-Tetrahydrodipicolinate => N-Succinyl-2-L-amino-6-oxoheptanedioate. Succinyl-CoA + 2,3,4,5-Tetrahydrodipicolinate + H2O <=> CoA + N-Succinyl-2-L-amino-6-oxoheptanedioate (R04365, EC 2.3.1.117). Catalysed by 2,3,4,5-tetrahydropyridine-2,6-dicarboxylate N-succinyltransferase: dapD (IUA53_15315).
6. N-Succinyl-2-L-amino-6-oxoheptanedioate <=> N-Succinyl-LL-2,6-diaminoheptanedioate. Reaction R04475.
7. N-Succinyl-LL-2,6-diaminoheptanedioate => LL-2,6-Diaminoheptanedioate. N-Succinyl-LL-2,6-diaminoheptanedioate + H2O <=> Succinate + LL-2,6-Diaminoheptanedioate (R02734, EC 3.5.1.18). Catalysed by succinyl-diaminopimelate desuccinylase: dapE (IUA53_06385), dapE (IUA53_11695).
8. LL-2,6-Diaminoheptanedioate <=> meso-2,6-Diaminoheptanedioate (R02735, EC 5.1.1.7). Catalysed by diaminopimelate epimerase: dapF (IUA53_01040).
9. meso-2,6-Diaminoheptanedioate => L-Lysine. meso-2,6-Diaminoheptanedioate <=> L-Lysine + CO2 (R00451, EC 4.1.1.20). Catalysed by diaminopimelate decarboxylase: lysA (IUA53_01045).

## Further reactions
- UDP-N-acetylmuramoyl-L-alanyl-gamma-D-glutamyl-meso-2,6-diaminopimelate => UDP-N-acetylmuramoyl-L-alanyl-D-glutamyl-6-carboxy-L-lysyl-D-alanyl-D-alanine. ATP + UDP-N-acetylmuramoyl-L-alanyl-gamma-D-glutamyl-meso-2,6-diaminopimelate + D-Alanyl-D-alanine <=> ADP + Orthophosphate + UDP-N-acetylmuramoyl-L-alanyl-D-glutamyl-6-carboxy-L-lysyl-D-alanyl-D-alanine (R04617, EC 6.3.2.10). Catalysed by UDP-N-acetylmuramoyl-tripeptide--D-alanyl-D-alanine ligase: murF (IUA53_04830).
- L-Homoserine <=> L-Aspartate 4-semialdehyde. L-Homoserine + NAD+ <=> L-Aspartate 4-semialdehyde + NADH + H+ (R01773, EC 1.1.1.3). Catalysed by bifunctional aspartokinase / homoserine dehydrogenase 1: thrA.
- L-Homoserine <=> L-Aspartate 4-semialdehyde. L-Homoserine + NADP+ <=> L-Aspartate 4-semialdehyde + NADPH + H+ (R01775, EC 1.1.1.3). Catalysed by bifunctional aspartokinase / homoserine dehydrogenase 1: thrA.

The pathway described above: Lysine biosynthesis - Alteromonas sp. B31-7
KEGG pathway altb00300
Class: Metabolism > Amino acid metabolism

## Modules complete in this genome
- Lysine biosynthesis, succinyl-DAP pathway, aspartate => lysine (M00016)
